Pathway: Nucleotide metabolism - Heyndrickxia oleronia
KEGG pathway bou01232
Organism: Heyndrickxia oleronia (Prokaryotes > Bacteria > Bacilli > Heyndrickxia)
Derived from the reference map by orthology, which does not show that the pathway is active here.
Class: Pathway map

[Deoxyribonucleotide biosynthesis, ADP/GDP/CDP/UDP => dATP/dGTP/dCTP/dUTP (module M00053, complete in this genome)]
(1) ADP => dADP. dADP + Thioredoxin disulfide + H2O <=> Thioredoxin + ADP (R02017, EC 1.17.4.1). Catalysed by ribonucleoside-diphosphate reductase alpha chain: nrdE (I5818_03765), I5818_09565, I5818_11150; ribonucleoside-diphosphate reductase beta chain: nrdF (I5818_03760), I5818_11145, I5818_14120.
(2) dADP <=> dATP. ATP + dADP <=> ADP + dATP (R01137, EC 2.7.4.6). Catalysed by nucleoside-diphosphate kinase: ndk (I5818_10365).
(3) New starting compound: GDP => dGDP. dGDP + Thioredoxin disulfide + H2O <=> GDP + Thioredoxin (R02019, EC 1.17.4.1). Catalysed by ribonucleoside-diphosphate reductase alpha chain: nrdE, I5818_09565, I5818_11150; ribonucleoside-diphosphate reductase beta chain: nrdF, I5818_11145, I5818_14120.
(4) dGDP <=> dGTP. ATP + dGDP <=> ADP + dGTP (R01857, EC 2.7.4.6). Catalysed by nucleoside-diphosphate kinase: ndk.
(5) New starting compound: CDP => dCDP. dCDP + Thioredoxin disulfide + H2O <=> Thioredoxin + CDP (R02024, EC 1.17.4.1). Catalysed by ribonucleoside-diphosphate reductase alpha chain: nrdE, I5818_09565, I5818_11150; ribonucleoside-diphosphate reductase beta chain: nrdF, I5818_11145, I5818_14120.
(6) dCDP <=> dCTP. ATP + dCDP <=> ADP + dCTP (R02326, EC 2.7.4.6). Catalysed by nucleoside-diphosphate kinase: ndk.
(7) New starting compound: UDP <=> dUDP. dUDP + Thioredoxin disulfide + H2O <=> Thioredoxin + UDP (R02018, EC 1.17.4.1). Catalysed by ribonucleoside-diphosphate reductase alpha chain: nrdE, I5818_09565, I5818_11150; ribonucleoside-diphosphate reductase beta chain: nrdF, I5818_11145, I5818_14120.
(8) dUDP <=> dUTP. ATP + dUDP <=> ADP + dUTP (R02331, EC 2.7.4.6). Catalysed by nucleoside-diphosphate kinase: ndk.

[Pyrimidine deoxyribonucleotide biosynthesis, UDP => dTTP (module M00938, complete in this genome)]
(1) UDP <=> dUDP. Reaction R02018 (nrdE, I5818_09565, I5818_11150, nrdF, I5818_11145, I5818_14120), as in step 7 of module M00053.
(2) dUDP <=> dUTP. Reaction R02331 (ndk), as in step 8 of module M00053.
(3) dUTP => dUMP. dUTP + H2O <=> dUMP + Diphosphate (R02100, EC 3.6.1.23). Catalysed by dUTP diphosphatase: I5818_03755.
(4) dUMP => dTMP. dUMP + 5,10-Methylenetetrahydrofolate <=> Dihydrofolate + dTMP (R02101, EC 2.1.1.45). Catalysed by thymidylate synthase: I5818_10835.
(5) dTMP => dTDP. ATP + dTMP <=> ADP + dTDP (R02094, EC 2.7.4.9). Catalysed by dTMP kinase: I5818_00185.
(6) dTDP <=> dTTP. ATP + dTDP <=> ADP + dTTP (R02093, EC 2.7.4.6). Catalysed by nucleoside-diphosphate kinase: ndk.

[Guanine ribonucleotide biosynthesis, IMP => GDP,GTP (module M00050, complete in this genome)]
(1) IMP => Xanthosine 5'-phosphate. IMP + NAD+ + H2O <=> Xanthosine 5'-phosphate + NADH + H+ (R01130, EC 1.1.1.205). Catalysed by IMP dehydrogenase: guaB (I5818_00075).
(2) Xanthosine 5'-phosphate => GMP. ATP + Xanthosine 5'-phosphate + Ammonia <=> AMP + Diphosphate + GMP (R01230, EC 6.3.5.2). Catalysed by GMP synthase (glutamine-hydrolysing): guaA (I5818_23875). Alternatively: ATP + Xanthosine 5'-phosphate + L-Glutamine + H2O <=> AMP + Diphosphate + GMP + L-Glutamate (R01231, EC 6.3.5.2). Catalysed by GMP synthase (glutamine-hydrolysing): guaA.
(3) GMP <=> GDP. ATP + GMP <=> ADP + GDP (R00332, EC 2.7.4.8). Catalysed by guanylate kinase: gmk (I5818_16085).
(4) GDP <=> GTP. ATP + GDP <=> ADP + GTP (R00330, EC 2.7.4.6). Catalysed by nucleoside-diphosphate kinase: ndk.

[Pyrimidine ribonucleotide biosynthesis, UMP => UDP/UTP,CDP/CTP (module M00052, complete in this genome)]
(1) UMP <=> UDP. ATP + UMP <=> ADP + UDP (R00158, EC 2.7.4.22). Catalysed by uridylate kinase: I5818_15655.
(2) UDP <=> UTP. ATP + UDP <=> ADP + UTP (R00156, EC 2.7.4.6). Catalysed by nucleoside-diphosphate kinase: ndk.
(3) UTP => CTP. ATP + UTP + Ammonia <=> ADP + Orthophosphate + CTP (R00571, EC 6.3.4.2). Catalysed by CTP synthase: I5818_24620. Alternatively: ATP + UTP + L-Glutamine + H2O <=> ADP + Orthophosphate + CTP + L-Glutamate (R00573, EC 6.3.4.2). Catalysed by CTP synthase: I5818_24620.
(4) CTP <=> CDP. ATP + CDP <=> ADP + CTP (R00570, EC 2.7.4.6). Catalysed by nucleoside-diphosphate kinase: ndk.

[Adenine ribonucleotide biosynthesis, IMP => ADP,ATP (module M00049, complete in this genome)]
(1) IMP => N6-(1,2-Dicarboxyethyl)-AMP. GTP + IMP + L-Aspartate <=> GDP + Orthophosphate + N6-(1,2-Dicarboxyethyl)-AMP (R01135, EC 6.3.4.4). Catalysed by adenylosuccinate synthase: I5818_25805.
(2) N6-(1,2-Dicarboxyethyl)-AMP => AMP. N6-(1,2-Dicarboxyethyl)-AMP <=> Fumarate + AMP (R01083, EC 4.3.2.2). Catalysed by adenylosuccinate lyase: purB (I5818_23810).
(3) AMP <=> ADP. ATP + AMP <=> 2 ADP (R00127, EC 2.7.4.3). Catalysed by adenylate kinase: I5818_00780.
(4) ADP <=> ATP. ATP + NDP <=> ADP + Nucleoside triphosphate (R00331, EC 2.7.4.6). Catalysed by nucleoside-diphosphate kinase: ndk.

[Adenine ribonucleotide degradation, AMP => Urate (module M00958, partly present)]
(1) AMP => IMP. Reaction R00181. No gene is listed for this step.
(2) IMP => Inosine. IMP + H2O <=> Inosine + Orthophosphate (R01126, EC 3.1.3.5). Catalysed by 5'-nucleotidase: I5818_07195; 5'-nucleotidase / UDP-sugar diphosphatase: I5818_05320.
(3) From the substrate of step 1: AMP => Adenosine. AMP + H2O <=> Adenosine + Orthophosphate (R00183, EC 3.1.3.5). Catalysed by 5'-nucleotidase: I5818_07195; 5'-nucleotidase / UDP-sugar diphosphatase: I5818_05320.
(4) Adenosine => Inosine. Adenosine + H2O <=> Inosine + Ammonia (R01560, EC 3.5.4.4). Catalysed by purine-nucleoside/S-methyl-5'-thioadenosine phosphorylase / adenosine deaminase: pgeF (I5818_16205).
(5) Inosine <=> Hypoxanthine. Inosine + Orthophosphate <=> Hypoxanthine + alpha-D-Ribose 1-phosphate (R01863, EC 2.4.2.1). Catalysed by purine-nucleoside phosphorylase: I5818_10045; purine-nucleoside phosphorylase: deoD (I5818_10915); purine-nucleoside/S-methyl-5'-thioadenosine phosphorylase / adenosine deaminase: pgeF.
(6) Hypoxanthine => Xanthine. Reaction R01768 or R01769. No gene is listed for this step.
(7) Xanthine => Urate. Reaction R02103 or R02107. No gene is listed for this step.

[Guanine ribonucleotide degradation, GMP => Urate (module M00959, partly present)]
(1) GMP => Guanosine. GMP + H2O <=> Guanosine + Orthophosphate (R01227, EC 3.1.3.5). Catalysed by 5'-nucleotidase: I5818_07195; 5'-nucleotidase / UDP-sugar diphosphatase: I5818_05320.
(2) Guanosine <=> Guanine. Guanosine + Orthophosphate <=> Guanine + alpha-D-Ribose 1-phosphate (R02147, EC 2.4.2.1). Catalysed by purine-nucleoside phosphorylase: I5818_10045; purine-nucleoside phosphorylase: deoD; purine-nucleoside/S-methyl-5'-thioadenosine phosphorylase / adenosine deaminase: pgeF.
(3) Guanine => Xanthine. Guanine + H2O <=> Xanthine + Ammonia (R01676, EC 3.5.4.3). Catalysed by guanine deaminase: I5818_19180, guaD (I5818_25525).
(4) Xanthine => Urate. Reaction R02103 or R02107. No gene is listed for this step.

[Further reactions]
* Adenine <=> AMP. AMP + Diphosphate <=> Adenine + 5-Phospho-alpha-D-ribose 1-diphosphate (R00190, EC 2.4.2.7). Catalysed by adenine phosphoribosyltransferase: I5818_08830.
* Adenine => Hypoxanthine. Adenine + H2O <=> Hypoxanthine + Ammonia (R01244, EC 3.5.4.2). Catalysed by adenine deaminase: I5818_23755.
* Hypoxanthine => IMP. IMP + Diphosphate <=> Hypoxanthine + 5-Phospho-alpha-D-ribose 1-diphosphate (R01132, EC 2.4.2.8). Catalysed by hypoxanthine phosphoribosyltransferase: hpt (I5818_00390).
* GMP => IMP. IMP + Ammonia + NADP+ <=> GMP + NADPH + H+ (R01134, EC 1.7.1.7). Catalysed by GMP reductase: guaC (I5818_25365).
* Deoxyguanosine => dGMP. ATP + Deoxyguanosine <=> ADP + dGMP (R01967, EC 2.7.1.113). Catalysed by deoxyguanosine kinase: I5818_00105.
* dGMP => Deoxyguanosine. dGMP + H2O <=> Deoxyguanosine + Orthophosphate (R01968, EC 3.1.3.5). Catalysed by 5'-nucleotidase: I5818_07195; 5'-nucleotidase / UDP-sugar diphosphatase: I5818_05320.
* Deoxyguanosine <=> Guanine. Deoxyguanosine + Orthophosphate <=> Guanine + 2-Deoxy-D-ribose 1-phosphate (R01969, EC 2.4.2.1). Catalysed by purine-nucleoside phosphorylase: I5818_10045; purine-nucleoside phosphorylase: deoD.
* Guanine => GMP. GMP + Diphosphate <=> Guanine + 5-Phospho-alpha-D-ribose 1-diphosphate (R01229, EC 2.4.2.22, 2.4.2.8). Catalysed by hypoxanthine phosphoribosyltransferase: hpt; xanthine phosphoribosyltransferase: I5818_10645.
* dGMP <=> dGDP. ATP + dGMP <=> ADP + dGDP (R02090, EC 2.7.4.8). Catalysed by guanylate kinase: gmk.
* Cytosine => Uracil. Cytosine + H2O <=> Uracil + Ammonia (R00974, EC 3.5.4.1). Catalysed by cytosine/creatinine deaminase: I5818_25375.
* Uracil => UMP. UMP + Diphosphate <=> Uracil + 5-Phospho-alpha-D-ribose 1-diphosphate (R00966, EC 2.4.2.9). Catalysed by uracil phosphoribosyltransferase: upp (I5818_24495); pyrimidine operon attenuation protein / uracil phosphoribosyltransferase: pyrR (I5818_16155).
* UMP => Uridine. UMP + H2O <=> Uridine + Orthophosphate (R00963, EC 3.1.3.5). Catalysed by 5'-nucleotidase: I5818_07195; 5'-nucleotidase / UDP-sugar diphosphatase: I5818_05320.
* Uridine => UMP. ATP + Uridine <=> ADP + UMP (R00964, EC 2.7.1.48). Catalysed by uridine kinase: udk (I5818_08990).
* Uridine => UMP. GTP + Uridine <=> GDP + UMP (R00968, EC 2.7.1.48). Catalysed by uridine kinase: udk.
* Uridine <=> Uracil. Uridine + Orthophosphate <=> Uracil + alpha-D-Ribose 1-phosphate (R01876, EC 2.4.2.2). Catalysed by pyrimidine-nucleoside phosphorylase: I5818_10050.
* CMP => Cytidine. CMP + H2O <=> Cytidine + Orthophosphate (R00511, EC 3.1.3.5). Catalysed by 5'-nucleotidase: I5818_07195; 5'-nucleotidase / UDP-sugar diphosphatase: I5818_05320.
* Cytidine => CMP. ATP + Cytidine <=> ADP + CMP (R00513, EC 2.7.1.48). Catalysed by uridine kinase: udk.
* CMP <=> CDP. ATP + CMP <=> ADP + CDP (R00512, EC 2.7.4.25). Catalysed by CMP/dCMP kinase: I5818_10290.
* Cytidine => CMP. GTP + Cytidine <=> GDP + CMP (R00517, EC 2.7.1.48). Catalysed by uridine kinase: udk.
* Cytidine => Uridine. Cytidine + H2O <=> Uridine + Ammonia (R01878, EC 3.5.4.5). Catalysed by cytidine deaminase: I5818_09270, I5818_20865.
* Cytidine <=> Cytosine. Cytidine + Orthophosphate <=> Cytosine + alpha-D-Ribose 1-phosphate (R02296, EC 2.4.2.2). Catalysed by pyrimidine-nucleoside phosphorylase: I5818_10050.
* dCMP => dUMP. dCMP + H2O <=> dUMP + Ammonia (R01663, EC 3.5.4.12). Catalysed by dCMP deaminase: I5818_09120.
* dUMP => dUDP. ATP + dUMP <=> ADP + dUDP (R02098, EC 2.7.4.9). Catalysed by dTMP kinase: I5818_00185.
* dUMP => Deoxyuridine. dUMP + H2O <=> Deoxyuridine + Orthophosphate (R02102, EC 3.1.3.5). Catalysed by 5'-nucleotidase: I5818_07195; 5'-nucleotidase / UDP-sugar diphosphatase: I5818_05320.
* Deoxyuridine => dUMP. ATP + Deoxyuridine <=> ADP + dUMP (R02099, EC 2.7.1.21). Catalysed by thymidine kinase: I5818_24570.
* dCMP => Deoxycytidine. dCMP + H2O <=> Deoxycytidine + Orthophosphate (R01664, EC 3.1.3.5). Catalysed by 5'-nucleotidase: I5818_07195; 5'-nucleotidase / UDP-sugar diphosphatase: I5818_05320.
* Deoxycytidine => dCMP. ATP + Deoxycytidine <=> ADP + dCMP (R01666, EC 2.7.1.74). Catalysed by deoxyadenosine/deoxycytidine kinase: I5818_00100.
* dCMP <=> dCDP. ATP + dCMP <=> ADP + dCDP (R01665, EC 2.7.4.25). Catalysed by CMP/dCMP kinase: I5818_10290.
* Deoxycytidine => Deoxyuridine. Deoxycytidine + H2O <=> Deoxyuridine + Ammonia (R02485, EC 3.5.4.5). Catalysed by cytidine deaminase: I5818_09270, I5818_20865.
* dTMP => Thymidine. dTMP + H2O <=> Thymidine + Orthophosphate (R01569, EC 3.1.3.5). Catalysed by 5'-nucleotidase: I5818_07195; 5'-nucleotidase / UDP-sugar diphosphatase: I5818_05320.
* Thymidine => dTMP. ATP + Thymidine <=> ADP + dTMP (R01567, EC 2.7.1.21). Catalysed by thymidine kinase: I5818_24570.
* Thymidine <=> Thymine. Thymidine + Orthophosphate <=> Thymine + 2-Deoxy-D-ribose 1-phosphate (R01570, EC 2.4.2.2). Catalysed by pyrimidine-nucleoside phosphorylase: I5818_10050.
* dTTP => dTMP. dTTP + H2O <=> dTMP + Diphosphate (R11323, EC 3.6.1.-). Catalysed by nucleoside triphosphate pyrophosphatase: maf (I5818_08650).
* Inosine => Hypoxanthine. Inosine + H2O <=> Hypoxanthine + D-Ribose (R01770, EC 3.2.2.1). Catalysed by purine nucleosidase: I5818_06375, I5818_10850.
* Adenosine => Adenine. Adenosine + H2O <=> Adenine + D-Ribose (R01245, EC 3.2.2.1). Catalysed by purine nucleosidase: I5818_06375, I5818_10850.
* Adenosine <=> Adenine. Adenosine + Orthophosphate <=> Adenine + alpha-D-Ribose 1-phosphate (R01561, EC 2.4.2.1). Catalysed by purine-nucleoside phosphorylase: I5818_10045; purine-nucleoside phosphorylase: deoD; purine-nucleoside/S-methyl-5'-thioadenosine phosphorylase / adenosine deaminase: pgeF.
* Xanthine => Xanthosine 5'-phosphate. Xanthosine 5'-phosphate + Diphosphate <=> Xanthine + 5-Phospho-alpha-D-ribose 1-diphosphate (R02142, EC 2.4.2.22, 2.4.2.8). Catalysed by hypoxanthine phosphoribosyltransferase: hpt; xanthine phosphoribosyltransferase: I5818_10645.
* Xanthosine 5'-phosphate => Xanthosine. Xanthosine 5'-phosphate + H2O <=> Xanthosine + Orthophosphate (R02719, EC 3.1.3.5). Catalysed by 5'-nucleotidase: I5818_07195; 5'-nucleotidase / UDP-sugar diphosphatase: I5818_05320.
* Xanthosine => Xanthine. Xanthosine + H2O <=> Xanthine + D-Ribose (R02143, EC 3.2.2.1). Catalysed by purine nucleosidase: I5818_06375, I5818_10850.
* Xanthosine <=> Xanthine. Xanthosine + Orthophosphate <=> Xanthine + alpha-D-Ribose 1-phosphate (R02297, EC 2.4.2.1). Catalysed by purine-nucleoside phosphorylase: I5818_10045; purine-nucleoside phosphorylase: deoD.
* UTP => UMP. UTP + H2O <=> UMP + Diphosphate (R00662, EC 3.6.1.-). Catalysed by nucleoside triphosphate pyrophosphatase: maf.
* CTP => CMP. CTP + H2O <=> CMP + Diphosphate (R00515, EC 3.6.1.-). Catalysed by nucleoside triphosphate pyrophosphatase: maf.
* Guanosine => Guanine. Guanosine + H2O <=> Guanine + D-Ribose (R01677, EC 3.2.2.1). Catalysed by purine nucleosidase: I5818_06375, I5818_10850.
* XTP => Xanthosine 5'-phosphate. XTP + H2O <=> Xanthosine 5'-phosphate + Diphosphate (R02720, EC 3.6.1.66). Catalysed by XTP/dITP diphosphohydrolase: I5818_08525.
* dIDP <=> dITP. ATP + dIDP <=> ADP + dITP (R03530, EC 2.7.4.6). Catalysed by nucleoside-diphosphate kinase: ndk.
* dITP => 2'-Deoxyinosine 5'-phosphate. dITP + H2O <=> 2'-Deoxyinosine 5'-phosphate + Diphosphate (R03531, EC 3.6.1.66). Catalysed by XTP/dITP diphosphohydrolase: I5818_08525.
* 2'-Deoxyinosine 5'-phosphate => Deoxyinosine. 2'-Deoxyinosine 5'-phosphate + H2O <=> Deoxyinosine + Orthophosphate (R12958, EC 3.1.3.5). Catalysed by 5'-nucleotidase: I5818_07195; 5'-nucleotidase / UDP-sugar diphosphatase: I5818_05320.
* Deoxyinosine <=> Hypoxanthine. Deoxyinosine + Orthophosphate <=> Hypoxanthine + 2-Deoxy-D-ribose 1-phosphate (R02748, EC 2.4.2.1). Catalysed by purine-nucleoside phosphorylase: I5818_10045; purine-nucleoside phosphorylase: deoD.
* XTP => XDP. XTP + H2O <=> XDP + Orthophosphate (R12589, EC 3.6.1.73). Catalysed by inosine/xanthosine triphosphatase: I5818_07875.
* ITP => IDP. ITP + H2O <=> IDP + Orthophosphate (R00719, EC 3.6.1.73). Catalysed by inosine/xanthosine triphosphatase: I5818_07875.
* IDP <=> ITP. ATP + IDP <=> ADP + ITP (R00722, EC 2.7.4.6). Catalysed by nucleoside-diphosphate kinase: ndk.
* dAMP <=> dADP. ATP + dAMP <=> ADP + dADP (R01547, EC 2.7.4.3). Catalysed by adenylate kinase: I5818_00780.
* dAMP => Deoxyadenosine. dAMP + H2O <=> Deoxyadenosine + Orthophosphate (R02088, EC 3.1.3.5). Catalysed by 5'-nucleotidase: I5818_07195; 5'-nucleotidase / UDP-sugar diphosphatase: I5818_05320.
* Deoxyadenosine => dAMP. ATP + Deoxyadenosine <=> ADP + dAMP (R02089, EC 2.7.1.76). Catalysed by deoxyadenosine/deoxycytidine kinase: I5818_00100.
* Deoxyadenosine <=> Adenine. Deoxyadenosine + Orthophosphate <=> Adenine + 2-Deoxy-D-ribose 1-phosphate (R02557, EC 2.4.2.1). Catalysed by purine-nucleoside phosphorylase: I5818_10045; purine-nucleoside phosphorylase: deoD.

[Modules complete in this genome]
* Adenine ribonucleotide biosynthesis, IMP => ADP,ATP (M00049)
* Guanine ribonucleotide biosynthesis, IMP => GDP,GTP (M00050)
* Pyrimidine ribonucleotide biosynthesis, UMP => UDP/UTP,CDP/CTP (M00052)
* Deoxyribonucleotide biosynthesis, ADP/GDP/CDP/UDP => dATP/dGTP/dCTP/dUTP (M00053)
* Pyrimidine deoxyribonucleotide biosynthesis, UDP => dTTP (M00938)
